Pathway: Glutathione metabolism - Thauera humireducens SgZ-1
KEGG pathway thu00480
Organism: Thauera humireducens SgZ-1 (Prokaryotes > Bacteria > Betaproteobacteria > Thauera)
Projected from a reference pathway through KEGG orthologs, so not all of it need apply to this organism.
Class: Metabolism > Metabolism of other amino acids

Glutathione biosynthesis, glutamate => glutathione (module M00118, complete in this genome):
1. L-Glutamate => gamma-L-Glutamyl-L-cysteine. ATP + L-Glutamate + L-Cysteine <=> ADP + Orthophosphate + gamma-L-Glutamyl-L-cysteine (R00894, EC 6.3.2.2). Catalysed by glutamate---cysteine ligase: AC731_015720.
2. gamma-L-Glutamyl-L-cysteine => Glutathione. ATP + gamma-L-Glutamyl-L-cysteine + Glycine <=> ADP + Orthophosphate + Glutathione (R00497, EC 6.3.2.3). Catalysed by glutathione synthase: AC731_015725.

Further reactions:
NADPH + Glutathione disulfide => NADP+ + Glutathione. 2 Glutathione + NADP+ <=> Glutathione disulfide + NADPH + H+ (R00115, EC 1.8.1.7). Catalysed by glutathione reductase (NADPH): AC731_012865.
Glutathione => Glutathione disulfide. Hydrogen peroxide + 2 Glutathione <=> Glutathione disulfide + 2 H2O (R00274, EC 1.11.1.9). Catalysed by glutathione peroxidase: AC731_003740, AC731_007305.
Glutathione => Cys-Gly + L-Glutamate. Glutathione + H2O <=> Cys-Gly + L-Glutamate (R00494, EC 3.4.19.13). Catalysed by gamma-glutamyltranspeptidase / glutathione hydrolase: AC731_017625.
Cys-Gly => Glycine + L-Cysteine. Cys-Gly + H2O <=> L-Cysteine + Glycine (R00899, EC 3.4.11.1, 3.4.11.2). Catalysed by leucyl aminopeptidase: AC731_009365; aminopeptidase N: AC731_001920, pepN (AC731_009265).
Glutathione + L-Amino acid => (5-L-Glutamyl)-L-amino acid + Cys-Gly. Glutathione + L-Amino acid <=> Cys-Gly + (5-L-Glutamyl)-L-amino acid (R01262, EC 2.3.2.2). Catalysed by gamma-glutamyltranspeptidase / glutathione hydrolase: AC731_017625.
RX + Glutathione => R-S-Glutathione. RX + Glutathione <=> Halide + R-S-Glutathione (R03522, EC 2.5.1.18). Catalysed by glutathione S-transferase: AC731_001615, AC731_016590.
R-S-Glutathione => R-S-Cysteinylglycine + L-Glutamate. R-S-Glutathione + H2O <=> R-S-Cysteinylglycine + L-Glutamate (R03916, EC 2.3.2.2). Catalysed by gamma-glutamyltranspeptidase / glutathione hydrolase: AC731_017625.
R-S-Cysteinylglycine => S-Substituted L-cysteine + Glycine. R-S-Cysteinylglycine + H2O <=> S-Substituted L-cysteine + Glycine (R04951, EC 3.4.11.1, 3.4.11.2). Catalysed by leucyl aminopeptidase: AC731_009365; aminopeptidase N: AC731_001920, pepN.
NADP+ => NADPH. Isocitrate + NADP+ <=> 2-Oxoglutarate + CO2 + NADPH + H+ (R00267, EC 1.1.1.42). Catalysed by isocitrate dehydrogenase: AC731_014600.
Putrescine => Spermidine. S-Adenosylmethioninamine + Putrescine <=> 5'-Methylthioadenosine + Spermidine (R01920, EC 2.5.1.16). Catalysed by spermidine synthase: AC731_003785, AC731_005570, AC731_014780.
Cadaverine => Aminopropylcadaverine. S-Adenosylmethioninamine + Cadaverine <=> 5'-Methylthioadenosine + Aminopropylcadaverine (R08359, EC 2.5.1.16). Catalysed by spermidine synthase: AC731_003785, AC731_005570, AC731_014780.

Modules complete in this genome:
Glutathione biosynthesis, glutamate => glutathione (M00118)
